A KEGG organism pathway
Organism: Lysinibacillus sp. SGAir0095 (Prokaryotes > Bacteria > Bacilli > Lysinibacillus)
Derived from the reference map by orthology, which does not show that the pathway is active here.

Reaction sequence 1:
(1) L-Glutamyl-tRNA(Glu) => (S)-4-Amino-5-oxopentanoate. L-Glutamyl-tRNA(Glu) + NADPH + H+ <=> (S)-4-Amino-5-oxopentanoate + tRNA(Glu) + NADP+ (R04109, EC 1.2.1.70). Catalysed by glutamyl-tRNA reductase: C1N55_13025.
(2) (S)-4-Amino-5-oxopentanoate => 5-Aminolevulinate. 5-Aminolevulinate <=> (S)-4-Amino-5-oxopentanoate (R02272, EC 5.4.3.8). Catalysed by glutamate-1-semialdehyde 2,1-aminomutase: C1N55_17085, hemL (C1N55_13000).
(3) 5-Aminolevulinate => Porphobilinogen. 2 5-Aminolevulinate <=> Porphobilinogen + 2 H2O (R00036, EC 4.2.1.24). Catalysed by porphobilinogen synthase: C1N55_13005.
(4) Porphobilinogen => Hydroxymethylbilane. 4 Porphobilinogen + H2O <=> Hydroxymethylbilane + 4 Ammonia (R00084, EC 2.5.1.61). Catalysed by hydroxymethylbilane synthase: C1N55_13015.
(5) Hydroxymethylbilane => Uroporphyrinogen III. Hydroxymethylbilane <=> Uroporphyrinogen III + H2O (R03165, EC 4.2.1.75). Catalysed by uroporphyrinogen-III synthase: C1N55_11210, C1N55_13010.
(6) Uroporphyrinogen III => Coproporphyrinogen III. Uroporphyrinogen III <=> Coproporphyrinogen III + 4 CO2 (R03197, EC 4.1.1.37). Catalysed by uroporphyrinogen decarboxylase: C1N55_16475.
(7) Coproporphyrinogen III => Coproporphyrin III. Coproporphyrinogen III + 3 Oxygen <=> Coproporphyrin III + 3 Hydrogen peroxide (R04178, EC 1.3.3.15). Catalysed by protoporphyrinogen/coproporphyrinogen III oxidase: hemG (C1N55_18105), C1N55_16465.
(8) Coproporphyrin III => Fe-coproporphyrin III. Fe-coproporphyrin III + 2 H+ <=> Coproporphyrin III + Fe2+ (R11329, EC 4.99.1.9). Catalysed by protoporphyrin/coproporphyrin ferrochelatase: hemH (C1N55_16470).
(9) Fe-coproporphyrin III => Heme. Fe-coproporphyrin III + 2 Hydrogen peroxide <=> Heme + 2 CO2 + 4 H2O (R11522, EC 1.3.98.5). Catalysed by hydrogen peroxide-dependent heme synthase: C1N55_04030.

Reaction sequence 2:
(1) L-Glutamyl-tRNA(Glu) => (S)-4-Amino-5-oxopentanoate. Reaction R04109 (C1N55_13025), as in step 1 of reaction sequence 1.
(2) (S)-4-Amino-5-oxopentanoate => 5-Aminolevulinate. Reaction R02272 (C1N55_17085, hemL), as in step 2 of reaction sequence 1.
(3) 5-Aminolevulinate => Porphobilinogen. Reaction R00036 (C1N55_13005), as in step 3 of reaction sequence 1.
(4) Porphobilinogen => Hydroxymethylbilane. Reaction R00084 (C1N55_13015), as in step 4 of reaction sequence 1.
(5) Hydroxymethylbilane => Uroporphyrinogen III. Reaction R03165 (C1N55_11210, C1N55_13010), as in step 5 of reaction sequence 1.
(6) Uroporphyrinogen III => Precorrin 2. 2 S-Adenosyl-L-methionine + Uroporphyrinogen III <=> 2 S-Adenosyl-L-homocysteine + Precorrin 2 (R03194, EC 2.1.1.107). Catalysed by uroporphyrin-III C-methyltransferase: cobA (C1N55_14445), cobA (C1N55_11190).
(7) Precorrin 2 => Sirohydrochlorin. Precorrin 2 + NAD+ <=> Sirohydrochlorin + NADH + H+ (R03947, EC 1.3.1.76). Catalysed by precorrin-2 dehydrogenase: C1N55_14420.
(8) Sirohydrochlorin => Siroheme. Siroheme + 2 H+ <=> Fe2+ + Sirohydrochlorin (R02864, EC 4.99.1.4). Catalysed by sirohydrochlorin ferrochelatase: C1N55_14440.

Reaction sequence 3 (genes listed for only part of it):
(1) L-Glutamate => L-Glutamyl-tRNA(Glu). Reaction R05578. No gene is listed for this step.
(2) L-Glutamyl-tRNA(Glu) => (S)-4-Amino-5-oxopentanoate. Reaction R04109 (C1N55_13025), as in step 1 of reaction sequence 1.
(3) (S)-4-Amino-5-oxopentanoate => 5-Aminolevulinate. Reaction R02272 (C1N55_17085, hemL), as in step 2 of reaction sequence 1.
(4) 5-Aminolevulinate => Porphobilinogen. Reaction R00036 (C1N55_13005), as in step 3 of reaction sequence 1.
(5) Porphobilinogen => Hydroxymethylbilane. Reaction R00084 (C1N55_13015), as in step 4 of reaction sequence 1.
(6) Hydroxymethylbilane => Uroporphyrinogen III. Reaction R03165 (C1N55_11210, C1N55_13010), as in step 5 of reaction sequence 1.
(7) Uroporphyrinogen III => Coproporphyrinogen III. Reaction R03197 (C1N55_16475), as in step 6 of reaction sequence 1.
(8) Coproporphyrinogen III => Protoporphyrinogen IX. Coproporphyrinogen III + 2 S-Adenosyl-L-methionine <=> Protoporphyrinogen IX + 2 CO2 + 2 L-Methionine + 2 5'-Deoxyadenosine (R06895, EC 1.3.98.3). Catalysed by oxygen-independent coproporphyrinogen III oxidase: C1N55_16605, C1N55_12490.
(9) Protoporphyrinogen IX => Protoporphyrin. Protoporphyrinogen IX + 3 Oxygen <=> Protoporphyrin + 3 Hydrogen peroxide (R03222, EC 1.3.3.4). Catalysed by protoporphyrinogen/coproporphyrinogen III oxidase: hemG, C1N55_16465.
(10) Protoporphyrin => Heme. Protoporphyrin + Fe2+ <=> Heme + 2 H+ (R00310, EC 4.98.1.1). Catalysed by protoporphyrin/coproporphyrin ferrochelatase: hemH.

Reaction sequence 4 (genes listed for only part of it):
(1) Cob(II)yrinate a,c diamide => Adenosyl cobyrinate a,c diamide. 2 ATP + 2 Cob(II)yrinate a,c diamide + [Reduced NADPH---hemoprotein reductase] <=> 2 Triphosphate + 2 Adenosyl cobyrinate a,c diamide + [Oxidized NADPH---hemoprotein reductase] (R12184, EC 2.5.1.17). Catalysed by cob(I)alamin adenosyltransferase: C1N55_12250, C1N55_04115.
(2) Adenosyl cobyrinate a,c diamide => Adenosyl cobyrinate hexaamide. Reaction R05225. No gene is listed for this step.
(3) Adenosyl cobyrinate hexaamide => Adenosyl cobinamide. Reaction R07302. No gene is listed for this step.
(4) Adenosyl cobinamide => Adenosyl cobinamide phosphate. Adenosyl cobinamide + ATP <=> Adenosyl cobinamide phosphate + ADP (R05221, EC 2.7.1.156). Catalysed by adenosylcobinamide kinase / adenosylcobinamide-phosphate guanylyltransferase: C1N55_12225, C1N55_12240. Alternatively: Adenosyl cobinamide + GTP <=> Adenosyl cobinamide phosphate + GDP (R06558, EC 2.7.1.156). Catalysed by adenosylcobinamide kinase / adenosylcobinamide-phosphate guanylyltransferase: C1N55_12225, C1N55_12240.
(5) Adenosyl cobinamide phosphate => Adenosine-GDP-cobinamide. Adenosyl cobinamide phosphate + GTP <=> Adenosine-GDP-cobinamide + Diphosphate (R05222, EC 2.7.7.62). Catalysed by adenosylcobinamide kinase / adenosylcobinamide-phosphate guanylyltransferase: C1N55_12225, C1N55_12240.
(6) New starting compound: Dimethylbenzimidazole => N1-(5-Phospho-alpha-D-ribosyl)-5,6-dimethylbenzimidazole. Reaction R04148. No gene is listed for this step.
(7) N1-(5-Phospho-alpha-D-ribosyl)-5,6-dimethylbenzimidazole => alpha-Ribazole. N1-(5-Phospho-alpha-D-ribosyl)-5,6-dimethylbenzimidazole + H2O <=> alpha-Ribazole + Orthophosphate (R04594, EC 3.1.3.73). Catalysed by alpha-ribazole phosphatase: C1N55_12230.
(8) Adenosine-GDP-cobinamide + alpha-Ribazole => Cobamide coenzyme. Cobamide coenzyme + GMP <=> Adenosine-GDP-cobinamide + alpha-Ribazole (R05223, EC 2.7.8.26). Catalysed by adenosylcobinamide-GDP ribazoletransferase: C1N55_12235.

Further reactions:
  Cob(I)yrinate a,c diamide => Adenosyl cobyrinate a,c diamide. Cob(I)yrinate a,c diamide + ATP <=> Adenosyl cobyrinate a,c diamide + Triphosphate (R05220, EC 2.5.1.17). Catalysed by cob(I)alamin adenosyltransferase: C1N55_12250, C1N55_04115.
  Uroporphyrinogen I => Coproporphyrinogen I. Uroporphyrinogen I <=> Coproporphyrinogen I + 4 CO2 (R04972, EC 4.1.1.37). Catalysed by uroporphyrinogen decarboxylase: C1N55_16475.
  Heme => Heme O. Heme + H2O + trans,trans-Farnesyl diphosphate <=> Heme O + Diphosphate (R07411, EC 2.5.1.141). Catalysed by heme o synthase: C1N55_03625.
  Heme O => Heme A. Heme O + H2O + 2 Acceptor <=> Heme A + 2 Reduced acceptor (R07412, EC 1.17.99.9). Catalysed by heme a synthase: C1N55_05610.
  Heme => 5-Oxo-delta-bilirubin + Fe2+. Heme + 5 Reduced acceptor + 4 Oxygen <=> 5-Oxo-delta-bilirubin + Fe2+ + Formaldehyde + 5 Acceptor + 4 H2O (R10468, EC 1.14.99.48). Catalysed by heme oxygenase (staphylobilin-producing): C1N55_18660.
  Cob(I)alamin => Cobamide coenzyme. ATP + Cob(I)alamin <=> Triphosphate + Cobamide coenzyme (R01492, EC 2.5.1.17). Catalysed by cob(I)alamin adenosyltransferase: C1N55_12250, C1N55_04115.
  Cobinamide => Adenosyl cobinamide. ATP + Cobinamide <=> Triphosphate + Adenosyl cobinamide (R07268, EC 2.5.1.17). Catalysed by cob(I)alamin adenosyltransferase: C1N55_12250, C1N55_04115.

This pathway is Porphyrin metabolism - Lysinibacillus sp. SGAir0095.
KEGG pathway lyg00860
Class: Metabolism > Metabolism of cofactors and vitamins

Modules complete in this genome:
  Siroheme biosynthesis, glutamyl-tRNA => siroheme (M00846)
  Heme biosynthesis, bacteria, glutamyl-tRNA => coproporphyrin III => heme (M00926)
